Carbon fixation in photosynthetic organisms in Dehalobacter restrictus
Subsystem of 55583.0 (lanl/friendlyNets), a genome-scale metabolic model of Dehalobacter restrictus. It holds 3 reactions and 3 genes.
The model file names no subsystems; reactions are grouped by the subsystem or pathway that their identifiers have in BiGG, VMH, KEGG or MetaCyc, so a group may be only a fragment of its pathway.

1. Sedoheptulose 1,7-bisphosphate D-glyceraldehyde-3-phosphate-lyase, EC 4.1.2.-, 4.1.2.13
   Sedoheptulose 1,7-bisphosphate <-> D-Erythrose4-phosphate + Glycerone-phosphate  (cytosol)
   Genes: WP_158208618.1

2. D-Fructose 6-phosphate:D-glyceraldehyde-3-phosphate glycolaldehyde transferase, EC 2.2.1.1
   D-fructose-6-phosphate + Glyceraldehyde3-phosphate <-> D-Xylulose5-phosphate + D-Erythrose4-phosphate  (cytosol)
   Genes: WP_015044888.1 or WP_015044889.1

3. D-fructose-6-phosphate D-erythrose-4-phosphate-lyase (adding phosphate, acetyl-phosphate-forming), EC 4.1.2.22
   Phosphate + 6-O-phosphonato-beta-D-fructofuranose -> H2O + Acetylphosphate + D-Erythrose4-phosphate  (cytosol)

Genes: WP_158208618.1, WP_015044888.1, WP_015044889.1